One subsystem of Path2Models BMID000000142749, a genome-scale metabolic model of Aciduliprofundum sp. (strain MAR08-339): 18 reactions and 17 genes.
The model assigns no subsystems; reactions are grouped by the KEGG pathway of their KEGG reaction, so a group may be only a fragment of its pathway. Arrows are two-way because the pipeline did not curate directions.

- H2O + L-glutamine zwitterion + 5-phosphoribosyl diphosphate <=> diphosphate(3-) + 5-phosphonato-D-ribosylaminium(1-) + L-glutamate in the intracellular. 5-phosphoribosylamine:diphosphate phospho-alpha-D-ribosyltransferase (glutamate-amidating) (EC 2.4.2.14), encoded by purF.
- H2O + ATP + L-glutamine zwitterion + L-aspartate(1-) <=> H(+) + diphosphate(3-) + AMP + L-asparagine zwitterion + L-glutamate in the intracellular. L-aspartate:L-glutamine amido-ligase (AMP-forming) (EC 6.3.5.4), encoded by asnB or gltA.
- H(+) + diphosphate(3-) + AMP + L-asparagine zwitterion <=> NH4(+) + ATP + L-aspartate(1-) in the intracellular. L-aspartate:ammonia ligase (AMP-forming) (EC 6.3.1.1, 6.3.5.4), encoded by asnB.
- H(+) + IMP(2-) + L-aspartate(1-) + GTP <=> 2 H(+) + GDP(2-) + N(6)-(1,2-dicarboxylatoethyl)-AMP(4-) + phosphate in the intracellular. IMP:L-aspartate ligase (GDP-forming) (EC 6.3.4.4), encoded by ACIM339_RS03145.
- AMP + fumarate(2-) <=> N(6)-(1,2-dicarboxylatoethyl)-AMP(4-) in the intracellular. N6-(1,2-dicarboxyethyl)AMP AMP-lyase (fumarate-forming) (EC 4.3.2.2), encoded by purB.
- H(+) + N-carbamoyl-L-aspartate(2-) + phosphate <=> carbamoyl phosphate(2-) + L-aspartate(1-) in the intracellular. carbamoyl-phosphate:L-aspartate carbamoyltransferase (EC 2.1.3.2), encoded by pyrI or pyrB.
- H(+) + L-aspartate(1-) <=> CO(2) + L-alanine zwitterion in the intracellular. L-aspartate 4-carboxy-lyase (L-alanine-forming) (EC 4.1.1.12), encoded by ACIM339_RS00490.
- 3 H(+) + carbamoyl phosphate(2-) + 2 ADP + phosphate <=> CO(2) + NH4(+) + H2O + 2 ATP in the intracellular. Carbon-dioxide:ammonia ligase (ADP-forming,carbamate-phosphorylating) (EC 6.3.4.16), encoded by arcC.
- H2O + NADP(+) + L-glutamate <=> H(+) + NH4(+) + 2-oxoglutarate + NADPH in the intracellular. L-Glutamate:NADP+ oxidoreductase (deaminating) (EC 1.4.1.13, 1.4.1.2, 1.4.1.3, 1.4.1.4), encoded by gdhA or ACIM339_RS02220 or ACIM339_RS03005 or gltA.
- oxaloacetate + L-glutamate <=> 2-oxoglutarate + L-aspartate(1-) in the intracellular. L-Aspartate:2-oxoglutarate aminotransferase (EC 2.6.1.1), encoded by ACIM339_RS02220 or ACIM339_RS03005.
- H(+) + 2-oxoglutarate + L-glutamine zwitterion + NADPH <=> NADP(+) + 2 L-glutamate in the intracellular. L-Glutamate:NADP+ oxidoreductase (transaminating) (EC 1.4.1.13), encoded by gltA or ACIM339_RS02220 or ACIM339_RS03005 or gdhA or asnB.
- H(+) + NADH(2-) + 2-oxoglutarate + L-glutamine zwitterion <=> NAD(+) + 2 L-glutamate in the intracellular. L-glutamate:NAD+ oxidoreductase (transaminating) (EC 1.4.1.14), encoded by gltA or ACIM339_RS02220 or ACIM339_RS03005 or gdhA or asnB.
- H(+) + L-glutamine zwitterion + ADP + phosphate <=> NH4(+) + ATP + L-glutamate in the intracellular. L-Glutamate:ammonia ligase (ADP-forming) (EC 6.3.1.2), encoded by glnA or ACIM339_RS07475.
- L-glutamine zwitterion + beta-D-fructofuranose 6-phosphate(2-) <=> 2-ammonio-2-deoxy-D-glucopyranose 6-phosphate(1-) + L-glutamate in the intracellular. L-glutamine:D-fructose-6-phosphate isomerase (deaminating) (EC 2.6.1.16), encoded by glmS or ACIM339_RS04110.
- H2O + NAD(+) + L-glutamate <=> H(+) + NADH(2-) + NH4(+) + 2-oxoglutarate in the intracellular. L-glutamate:NAD+ oxidoreductase (deaminating) (EC 1.4.1.2, 1.4.1.3, 1.4.1.4), encoded by gdhA or ACIM339_RS02220 or ACIM339_RS03005 or gltA.
- H2O + L-glutamine zwitterion <=> NH4(+) + L-glutamate in the intracellular. L-Glutamine amidohydrolase (EC 1.4.1.13, 1.4.7.1, 3.5.1.2, 3.5.1.38, 4.3.3.6, 6.3.5.4, 6.3.5.5), encoded by glnA or ACIM339_RS07475.
- NH4(+) + L-aspartate(1-) <=> L-asparagine zwitterion + H2O in the intracellular. L-Asparagine amidohydrolase (EC 3.5.1.1, 3.5.1.38, 3.5.5.4), encoded by asnB.
- D-aspartate(1-) <=> L-aspartate(1-) in the intracellular. aspartate racemase (EC 5.1.1.13), encoded by ACIM339_RS05480.

Subsystem: Alanine, aspartate and glutamate metabolism